One subsystem of Lactobacillus plantarum strain ER (Tjmoutinho/Lactobacillus), a genome-scale metabolic model of Lactiplantibacillus plantarum: 3 reactions and 3 genes.
The model file names no subsystems; reactions are grouped by the subsystem or pathway that their identifiers have in BiGG, VMH, KEGG or MetaCyc, so a group may be only a fragment of its pathway.

1. glutamate racemase, EC 5.1.1.3
   L-Glutamate <-> D-Glutamate  (cytosol)
   Genes: 1590_._199_._peg_._2407 or 1590_._199_._peg_._2081

2. UDP-N-acetylmuramoyl-L-alanine:D-glutamate ligase(ADP-forming), EC 6.3.2.9
   ATP + D-Glutamate + UDP-N-acetylmuramoyl-L-alanine -> ADP + Phosphate + H+ + UDP-N-acetylmuramoyl-L-alanyl-D-glutamate  (cytosol)
   Genes: 1590_._199_._peg_._2091

3. UDP-N-acetylmuramate:L-alanine ligase (ADP-forming), EC 6.3.2.8
   ATP + L-Alanine + UDP-MurNAc -> ADP + Phosphate + H+ + UDP-N-acetylmuramoyl-L-alanine  (cytosol)

Genes: 1590_._199_._peg_._2091, 1590_._199_._peg_._2407, 1590_._199_._peg_._2081

Subsystem: D-Glutamine and D-glutamate metabolism